E. coli iJR904 (bioasp/meneco-pp): Cofactor and Prosthetic Group Biosynthesis
Organism: an organism or community that the file does not name
99 reactions.
The model file names no subsystems; reactions are grouped by the subsystem or pathway that their identifiers have in BiGG, VMH, KEGG or MetaCyc, so a group may be only a fragment of its pathway.

1. 2-Methyl-4-amino-5-hydroxymethylpyrimidine diphosphatase
   2-Methyl-4-amino-5-hydroxymethylpyrimidine diphosphate + H2O -> H+ + 4-Amino-2-methyl-5-phosphomethylpyrimidine + Phosphate  (cytosol)

2. 4-Hydroxy-L-threonine synthase, EC 4.2.3, 4.2.3.1
   H2O + O-Phospho-4-hydroxy-L-threonine -> 4-Hydroxy-L-threonine + Phosphate  (cytosol)

3. Acyl-carrier protein synthase, EC 2.7.8.7
   Apoprotein + CoA -> H+ + ACP + Adenosine 3',5'-bisphosphate  (cytosol)

4. 4-amino-4-deoxychorismate synthase, EC 2.6.1.85
   Chorismate + gln-L -> glu-L + 4-amino-4-deoxychorismate  (cytosol)

5. 4-aminobenzoate synthase, EC 4.1.3.38
   4-amino-4-deoxychorismate -> Pyruvate + H+ + 4-Aminobenzoate  (cytosol)

6. Dihydropteroate synthase, EC 2.5.1.15
   4-Aminobenzoate + 6-hydroxymethyl-dihydropterin pyrophosphate -> Diphosphate + Dihydropteroate  (cytosol)

7. Gamma-glutamylcysteine synthetase, EC 6.3.2.2
   ATP C10H12N5O13P3 + cys-L + glu-L -> ADP C10H12N5O10P2 + H+ + Gamma-L-Glutamyl-L-cysteine + Phosphate  (cytosol)

8. Glutamyl-tRNA synthetase, EC 6.1.1, 6.1.1.17, 6.1.1.24
   ATP C10H12N5O13P3 + glu-L + TRNA (Glu) -> Diphosphate + AMP C10H12N5O7P + L-Glutamyl-tRNA(Glu)  (cytosol)

9. Glutamyl-tRNA reductase, EC 1.2.1.70
   L-Glutamyl-tRNA(Glu) + H+ + NADPH -> L-Glutamate 1-semialdehyde + NADP+ + TRNA (Glu)  (cytosol)

10. Glutamate-1-semialdehyde aminotransferase, EC 5.4.3.8
   L-Glutamate 1-semialdehyde <-> 5-Amino-4-oxopentanoate  (cytosol)

11. Porphobilinogen synthase, EC 4.2.1.24
   2 5-Amino-4-oxopentanoate -> H+ + 2 H2O + Porphobilinogen  (cytosol)

12. Hydroxymethylbilane synthase, EC 2.5.1.61, 4.3.1.8
   H2O + 4 Porphobilinogen -> Hydroxymethylbilane + 4 Ammonium  (cytosol)

13. Uroporphyrinogen-III synthase, EC 4.2.1.75
   Hydroxymethylbilane -> Uroporphyrinogen III + H2O  (cytosol)

14. Uroporphyrinogen methyltransferase, EC 2.1.1.107
   2 S-Adenosyl-L-methionine + Uroporphyrinogen III -> H+ + Dihydrosirohydrochlorin + 2 S-Adenosyl-L-homocysteine  (cytosol)

15. Uroporphyrinogen decarboxylase (uroporphyrinogen III), EC 4.1.1.37
   4 H+ + Uroporphyrinogen III -> Coproporphyrinogen III + 4 CO2  (cytosol)

16. Coproporphyrinogen oxidase (O2 required), EC 1.3.3.3
   Coproporphyrinogen III + 2 H+ + O2 -> 2 CO2 + 2 H2O + Protoporphyrinogen IX  (cytosol)

17. Protoporphyrinogen oxidase (anaerobic), EC 1.3.3.4
   3 Fumarate + Protoporphyrinogen IX -> 3 Succinate + Protoporphyrin  (cytosol)

18. Ferrochelatase, EC 4.99.1.1
   Fe2+ + Protoporphyrin -> 2 H+ + Protoheme C34H30FeN4O4  (cytosol)

19. Oxygen Independent coproporphyrinogen-III oxidase, EC 1.3.98.3, 1.3.99.22
   2 S-Adenosyl-L-methionine + Coproporphyrinogen III -> 2 CO2 + 2 dad-5 + Protoporphyrinogen IX + 2 met-L  (cytosol)

20. 5'-deoxyadenosine nuclosidase
   dad-5 + H2O -> 5'-deoxyribose + Adenine  (cytosol)

21. Adenosyl cobinamide kinase, EC 2.7.1.156
   Adenosyl cobinamide + ATP C10H12N5O13P3 -> ADP C10H12N5O10P2 + H+ + Adenosyl cobinamide phosphate  (cytosol)

22. Adenosyl cobinamide phosphate guanyltransferase, EC 2.7.7.62
   Adenosyl cobinamide phosphate + GTP C10H12N5O14P3 + H+ -> Adenosine-GDP-cobinamide + Diphosphate  (cytosol)

23. Adenosylmethionine-8-amino-7-oxononanoate transaminase, EC 2.6.1.62
   8-Amino-7-oxononanoate + S-Adenosyl-L-methionine <-> 7,8-Diaminononanoate + S-Adenosyl-4-methylthio-2-oxobutanoate  (cytosol)

24. Aspartate 1-decarboxylase, EC 4.1.1.11, 4.1.1.15
   asp-L + H+ -> CO2 + ala-B  (cytosol)

25. Pantothenate synthase, EC 6.3.2.1
   ala-B + ATP C10H12N5O13P3 + (R)-Pantoate -> H+ + Diphosphate + AMP C10H12N5O7P + (R)-Pantothenate  (cytosol)

26. Pantothenate kinase, EC 2.7.1.33
   ATP C10H12N5O13P3 + (R)-Pantothenate -> ADP C10H12N5O10P2 + H+ + D-4'-Phosphopantothenate  (cytosol)

27. Phosphopantothenate-cysteine ligase, EC 6.3.2.5
   D-4'-Phosphopantothenate + CTP C9H12N3O14P3 + cys-L -> H+ + N-((R)-4-Phosphopantothenoyl)-L-cysteine + Diphosphate + CMP C9H12N3O8P  (cytosol)

28. L-aspartate oxidase
   asp-L + Ubiquinone-8 -> H+ + Iminoaspartate + Ubiquinol-8  (cytosol)

29. Quinolinate synthase, EC 2.5.1.72
   Dihydroxyacetone phosphate + Iminoaspartate -> 2 H2O + Quinolinate + Phosphate  (cytosol)

30. L-aspartate oxidase
   asp-L + Menaquinone 8 -> H+ + Menaquinol 8 + Iminoaspartate  (cytosol)

31. L-aspartate oxidase, EC 1.5.99
   asp-L + Fumarate -> Succinate + H+ + Iminoaspartate  (cytosol)

32. L-aspartate oxidase, EC 1.4.3.16
   asp-L + O2 -> H+ + Hydrogen peroxide + Iminoaspartate  (cytosol)

33. Biotin sulfoxide reductase, EC 1.-.-.-
   D-biotin d-sulfoxide + H+ + NADPH -> NADP+ + H2O + Biotin  (cytosol)

34. Chorismate pyruvate lyase, EC 4.1.3.40
   Chorismate -> Pyruvate + 4-Hydroxybenzoate  (cytosol)

35. Hydroxybenzoate octaprenyltransferase, EC 2.5.1.39
   4-Hydroxybenzoate + All-trans-Octaprenyl diphosphate -> 3-Octaprenyl-4-hydroxybenzoate + Diphosphate  (cytosol)

36. Octaprenyl-hydroxybenzoate decarboxylase, EC 4.1.1.98
   3-Octaprenyl-4-hydroxybenzoate + H+ -> CO2 + 2-Octaprenylphenol  (cytosol)

37. 2-Octaprenylphenol hydroxylase
   2-Octaprenylphenol + 0.5 O2 -> 2-Octaprenyl-6-hydroxyphenol  (cytosol)

38. 2-octaprenyl-6-hydroxyphenol methylase, EC 2.1.1.222
   2-Octaprenyl-6-hydroxyphenol + S-Adenosyl-L-methionine -> H+ + 2-Octaprenyl-6-methoxyphenol + S-Adenosyl-L-homocysteine  (cytosol)

39. 2-octaprenyl-6-methoxyphenol hydroxylase
   2-Octaprenyl-6-methoxyphenol + 0.5 O2 -> 2-Octaprenyl-6-methoxy-1,4-benzoquinol  (cytosol)

40. 2-Octaprenyl-6-methoxy-benzoquinol methylase, EC 2.1.1.201
   2-Octaprenyl-6-methoxy-1,4-benzoquinol + S-Adenosyl-L-methionine -> H+ + 2-Octaprenyl-3-methyl-6-methoxy- 1,4-benzoquinol + S-Adenosyl-L-homocysteine  (cytosol)

41. 2-octaprenyl-6-methoxyphenol hydroxylase (anaerobic)
   2-Octaprenyl-6-methoxyphenol + 2 ATP C10H12N5O13P3 + 3 H2O + NAD+ -> 2 ADP C10H12N5O10P2 + 3 H+ + 2-Octaprenyl-6-methoxy-1,4-benzoquinol + 2 Phosphate + NADH  (cytosol)

42. 2-Octaprenylphenol hydroxylase (anaerobic)
   2-Octaprenylphenol + 2 ATP C10H12N5O13P3 + 3 H2O + NAD+ -> 2 ADP C10H12N5O10P2 + 3 H+ + 2 Phosphate + 2-Octaprenyl-6-hydroxyphenol + NADH  (cytosol)

43. 2,3-dihydroxybenzoylserine hydrolase
   2,3-dihydroxybenzoylserine + H2O -> 2,3-Dihydroxybenzoate + ser-L  (cytosol)

44. (L-seryl)adenylate synthase
   ATP C10H12N5O13P3 + H+ + ser-L <-> L-seryl-AMP + Diphosphate  (cytosol)

45. 3-Dimethylubiquinonol 3-methyltransferase, EC 2.1.1.64
   2-Octaprenyl-3-methyl-5-hydroxy-6-methoxy-1,4-benzoquinol + S-Adenosyl-L-methionine -> H+ + Ubiquinol-8 + S-Adenosyl-L-homocysteine  (cytosol)

46. Dephospho-CoA kinase, EC 2.7.1.24
   ATP C10H12N5O13P3 + Dephospho-CoA -> ADP C10H12N5O10P2 + H+ + CoA  (cytosol)

47. 2-dehydropantoate 2-reductase, EC 1.1.1.169
   2-Dehydropantoate + H+ + NADPH -> NADP+ + (R)-Pantoate  (cytosol)

48. 1-Deoxy-D-xylulose kinase, EC 2.7.1
   ATP C10H12N5O13P3 + 1-deoxy-D-xylulose -> ADP C10H12N5O10P2 + H+ + 1-deoxy-D-xylulose 5-phosphate  (cytosol)

49. 1-deoxy-D-xylulose reductoisomerase, EC 1.1.1.267
   1-deoxy-D-xylulose 5-phosphate + H+ + NADPH -> NADP+ + 2-C-methyl-D-erythritol 4-phosphate  (cytosol)

50. 2-C-methyl-D-erythritol 4-phosphate cytidylyltransferase, EC 2.7.7.60
   2-C-methyl-D-erythritol 4-phosphate + CTP C9H12N3O14P3 + H+ -> 4-(cytidine 5'-diphospho)-2-C-methyl-D-erythritol + Diphosphate  (cytosol)

51. Pyridoxine 5'-phosphate synthase
   1-deoxy-D-xylulose 5-phosphate + NAD+ + O-Phospho-4-hydroxy-L-threonine -> CO2 + H+ + 2 H2O + Phosphate + Pyridoxine 5'-phosphate + NADH  (cytosol)

52. Pyridoxine 5-phosphate phosphatase, EC 3.1.3.74
   H2O + Pyridoxine 5'-phosphate -> Pyridoxine + Phosphate  (cytosol)

53. Formaldehyde dehydrogenase, EC 1.1.1, 1.1.1.284
   Hydroxymethylglutathione + NAD+ <-> H+ + S-Formylglutathione + NADH  (cytosol)

54. S-Formylglutathione hydralase, EC 3.1.2.12
   S-Formylglutathione + H2O -> Reduced glutathione + H+ + Formate  (cytosol)

55. Glutathione oxidoreductase, EC 1.8.1.7
   Oxidized glutathione + H+ + NADPH <-> 2 Reduced glutathione + NADP+  (cytosol)

56. Fe(III) reduction
   FADH2 + 2 Iron (Fe3+) -> 2 H+ + 2 Fe2+ + FAD  (cytosol)

57. GDP diphosphokinase, EC 2.7.6.5
   ATP C10H12N5O13P3 + GDP C10H12N5O11P2 -> Guanosine 3',5'-bis(diphosphate) + H+ + AMP C10H12N5O7P  (cytosol)

58. Guanosine-3',5'-bis(diphosphate) 3'-diphosphatase, EC 3.1.7.2
   H2O + Guanosine 3',5'-bis(diphosphate) -> Diphosphate + GDP C10H12N5O11P2  (cytosol)

59. Glutathione hydralase (periplasmic), EC 3.4.19, 3.4.19.13
   Reduced glutathione + H2O -> glu-L + Cys Gly C5H10N2O3S  (periplasm)

60. GTP cyclohydrolase II (25drapp), EC 3.5.4.25
   GTP C10H12N5O14P3 + 3 H2O -> 2,5-Diamino-6-(ribosylamino)-4-(3H)-pyrimidinone 5'-phosphate + 2 H+ + Diphosphate + Formate  (cytosol)

61. Diaminohydroxyphosphoribosylaminopryrimidine deaminase (25drapp), EC 3.5.4.26
   2,5-Diamino-6-(ribosylamino)-4-(3H)-pyrimidinone 5'-phosphate + H2O + H+ -> 5-Amino-6-(5'-phosphoribosylamino)uracil + Ammonium  (cytosol)

62. GTP diphosphokinase, EC 2.7.6.5
   ATP C10H12N5O13P3 + GTP C10H12N5O14P3 -> H+ + AMP C10H12N5O7P + Guanosine 3'-diphosphate 5'-triphosphate  (cytosol)

63. Hydroxyethylthiazole kinase, EC 2.7.1.50
   4-Methyl-5-(2-hydroxyethyl)-thiazole + ATP C10H12N5O13P3 -> ADP C10H12N5O10P2 + H+ + 4-Methyl-5-(2-phosphoethyl)-thiazole  (cytosol)

64. Thiamine-phosphate diphosphorylase, EC 2.5.1.3
   2-Methyl-4-amino-5-hydroxymethylpyrimidine diphosphate + 4-Methyl-5-(2-phosphoethyl)-thiazole + H+ -> Thiamin monophosphate + Diphosphate  (cytosol)

65. Thiamine-phosphate kinase, EC 2.7.4.16
   ATP C10H12N5O13P3 + Thiamin monophosphate -> ADP C10H12N5O10P2 + Thiamine diphosphate  (cytosol)

66. Hydroxymethylpyrimidine kinase (ATP), EC 2.7.1.49
   4-Amino-5-hydroxymethyl-2-methylpyrimidine + ATP C10H12N5O13P3 -> ADP C10H12N5O10P2 + H+ + 4-Amino-2-methyl-5-phosphomethylpyrimidine  (cytosol)

67. 6-hydroxymethyl-dihydropterin pyrophosphokinase, EC 2.7.6.3
   6-hydroxymethyl dihydropterin + ATP C10H12N5O13P3 -> H+ + AMP C10H12N5O7P + 6-hydroxymethyl-dihydropterin pyrophosphate  (cytosol)

68. Isochorismate synthase, EC 5.4.4.2
   Chorismate <-> Isochorismate  (cytosol)

69. Isochorismatase, EC 3.3.2.1
   H2O + Isochorismate -> Pyruvate + 2,3-Dihydro-2,3-dihydroxybenzoate  (cytosol)

70. 2-succinyl-6-hydroxy-2,4-cyclohexadiene 1-carboxylate synthase
   Isochorismate + Succinate semialdehyde-thiamin diphosphate anion -> Pyruvate + Thiamine diphosphate + 2-Succinyl-6-hydroxy-2,4-cyclohexadiene-1-carboxylate  (cytosol)

71. O-succinylbenzoate-CoA synthase, EC 4.2.1.113
   2-Succinyl-6-hydroxy-2,4-cyclohexadiene-1-carboxylate -> O-Succinylbenzoate + H2O  (cytosol)

72. O-succinylbenzoate-CoA ligase, EC 6.2.1.26
   ATP C10H12N5O13P3 + CoA + O-Succinylbenzoate -> O-Succinylbenzoyl-CoA + Diphosphate + AMP C10H12N5O7P  (cytosol)

73. Naphthoate synthase, EC 4.1.3.36
   O-Succinylbenzoyl-CoA -> 1,4-Dihydroxy-2-naphthoate + CoA  (cytosol)

74. 2C-methyl-D-erythritol 2,4 cyclodiphosphate dehydratase
   2-C-methyl-D-erythritol 2,4-cyclodiphosphate + NADH -> H2O + 1-hydroxy-2-methyl-2-(E)-butenyl 4-diphosphate + NAD+  (cytosol)

75. 1-hydroxy-2-methyl-2-(E)-butenyl 4-diphosphate reductase (dmpp), EC 1.17.1.2
   1-hydroxy-2-methyl-2-(E)-butenyl 4-diphosphate + H+ + NADH -> Dimethylallyl diphosphate + H2O + NAD+  (cytosol)

76. Isopentenyl-diphosphate D-isomerase, EC 5.3.3.2
   Isopentenyl diphosphate <-> Dimethylallyl diphosphate  (cytosol)

77. 1-hydroxy-2-methyl-2-(E)-butenyl 4-diphosphate reductase (ipdp), EC 1.17.1.2
   1-hydroxy-2-methyl-2-(E)-butenyl 4-diphosphate + H+ + NADH -> H2O + Isopentenyl diphosphate + NAD+  (cytosol)

78. Undecaprenyl diphosphate synthase, EC 2.5.1, 2.5.1.31, 2.5.1.
   Farnesyl diphosphate + 8 Isopentenyl diphosphate -> Undecaprenyl diphosphate + 8 Diphosphate  (cytosol)

79. NAD diphosphatase, EC 3.6.1.22, 3.6.1.9
   H2O + NAD+ -> NMN C11H14N2O8P + 2 H+ + AMP C10H12N5O7P  (cytosol)

80. Nicotinamide-nucleotide adenylyltransferase, EC 2.7.7.1, 2.7.7.18
   ATP C10H12N5O13P3 + H+ + NMN C11H14N2O8P -> Diphosphate + NAD+  (cytosol)

81. Nicotinamide-nucleotide amidase, EC 3.5.1.42
   H2O + NMN C11H14N2O8P -> Ammonium + Nicotinate D-ribonucleotide  (cytosol)

82. NMN nucleosidase, EC 3.2.2.14
   H2O + NMN C11H14N2O8P -> H+ + Alpha-D-Ribose 5-phosphate + Nicotinamide  (cytosol)

83. NAD kinase, EC 2.7.1.23
   ATP C10H12N5O13P3 + NAD+ -> ADP C10H12N5O10P2 + NADP+ + H+  (cytosol)

84. NADP phosphatase, EC 3.1.3.-, 3.1.3.1, 3.1.3.2
   H2O + NADP+ -> Phosphate + NAD+  (cytosol)

85. NAD synthase (nh3), EC 6.3.1.5, 6.3.5.1
   ATP C10H12N5O13P3 + Deamino-NAD+ + Ammonium -> H+ + Diphosphate + NAD+ + AMP C10H12N5O7P  (cytosol)

86. Nicotinic acid mononucleotide pyrophosphorylase, EC 6.3.4.21
   ATP C10H12N5O13P3 + H2O + Nicotinate + 5-Phospho-alpha-D-ribose 1-diphosphate -> ADP C10H12N5O10P2 + Diphosphate + Phosphate + Nicotinate D-ribonucleotide  (cytosol)

87. Pyrimidine phosphatase, EC 3.1.3.-, 3.1.3.104
   5-Amino-6-(5'-phosphoribitylamino)uracil + H2O -> 4-(1-D-Ribitylamino)-5-aminouracil + Phosphate  (cytosol)

88. Riboflavin synthase, EC 2.5.1.9
   2 6,7-Dimethyl-8-(1-D-ribityl)lumazine -> 4-(1-D-Ribitylamino)-5-aminouracil + Riboflavin C17H20N4O6  (cytosol)

89. Flavin reductase (NAD), EC 1.5.1.36, 1.5.1.41
   H+ + NADH + Riboflavin C17H20N4O6 -> Reduced riboflavin + NAD+  (cytosol)

90. Riboflavin kinase, EC 2.7.1.26
   ATP C10H12N5O13P3 + Riboflavin C17H20N4O6 -> ADP C10H12N5O10P2 + H+ + FMN C17H19N4O9P  (cytosol)

91. FMN adenylyltransferase, EC 2.7.7.2
   ATP C10H12N5O13P3 + FMN C17H19N4O9P + H+ -> Diphosphate + FAD  (cytosol)

92. FMN reductase, EC 1.5.1.-, 1.5.1.36, 1.5.1.39
   FMN C17H19N4O9P + H+ + NADH -> Reduced FMN + NAD+  (cytosol)

93. FMN reductase, EC 1.5.1.-, 1.5.1.38, 1.5.1.39
   FMN C17H19N4O9P + H+ + NADPH -> NADP+ + Reduced FMN  (cytosol)

94. Alpha-ribazole 5-phosphate phosphatase, EC 3.1.3.73
   N1-(5-Phospho-alpha-D-ribosyl)-5,6-dimethylbenzimidazole + H2O -> N1-(alpha-D-ribosyl)-5,6-dimethylbenzimidazole + Phosphate  (cytosol)

95. Thiamine kinase, EC 2.7.1.89
   ATP C10H12N5O13P3 + Thiamin -> ADP C10H12N5O10P2 + H+ + Thiamin monophosphate  (cytosol)

96. Triphosphoribosyl-dephospho-CoA synthase, EC 2.4.2.52
   ATP C10H12N5O13P3 + Dephospho-CoA -> 2'-(5''-triphosphoribosyl)-3'-dephospho-CoA + Adenine  (cytosol)

97. D-alanine transaminase
   ala-D + Pyridoxal 5'-phosphate -> Pyruvate + Pyridoxamine 5'-phosphate  (cytosol)

98. Pyridoxal kinase, EC 2.7.1.35
   ATP C10H12N5O13P3 + Pyridoxal -> ADP C10H12N5O10P2 + H+ + Pyridoxal 5'-phosphate  (cytosol)

99. Pyridoxal 5-phosphate phosphatase, EC 3.1.3.74
   H2O + Pyridoxal 5'-phosphate -> Pyridoxal + Phosphate  (cytosol)